One subsystem of 82135.84 (emmamglass/bacterialvaginosis_interactions), a genome-scale metabolic model of Fannyhessea vaginae: 12 reactions and 7 genes.
The model file names no subsystems; reactions are grouped by the subsystem or pathway that their identifiers have in BiGG, VMH, KEGG or MetaCyc, so a group may be only a fragment of its pathway.
Gene identifiers with a prefix, such as ols:Olsu_0103, appear to be sequence matches in KEGG and can belong to other species.

- Pantetheine + ATP <-> Phosphopantetheine + ADP + H+ in the cytosol. ATP:pantothenate 4'-phosphotransferase (EC 2.7.1.33, 2.7.1.34), encoded by ols:Olsu_0103.
- Dephospho-CoA + H2O <-> AMP + 2 H+ + Phosphopantetheine in the cytosol. Dephospho-CoA nucleotidohydrolase (EC 3.6.1.9), encoded by panp:PSNIH2_02360.
- ATP + Phosphopantetheine -> PPi + Dephospho-CoA in the cytosol. Pantetheine-Phosphate Adenylyltransferase (EC 2.7.7.3), encoded by ols:Olsu_1062.
- ATP + Dephospho-CoA -> ADP + CoA + H+ in the cytosol. Dephospho-Coa Kinase (EC 2.7.1.24), encoded by olo:ADJ70_10430.
- N-Pantothenoylcysteine + ATP <-> ADP + H+ + (R)-4'-Phosphopantothenoyl-L-cysteine in the cytosol. ATP:pantothenate 4'-phosphotransferase (EC 2.7.1.33), encoded by ols:Olsu_0103.
- (R)-4'-Phosphopantothenoyl-L-cysteine + H+ -> CO2 + Phosphopantetheine in the cytosol. N-[(R)-4'-Phosphopantothenoyl]-L-cysteine carboxy-lyase (EC 4.1.1.36), encoded by pcat:Pcatena_07970.
- apo-ACP + CoA <-> ACP + Adenosine 3-5-bisphosphate in the cytosol. CoA:apo-[acyl-carrier-protein] pantetheinephosphotransferase (EC 2.7.8.-, 2.7.8.7), encoded by ols:Olsu_0164.
- H2O + Pantetheine <-> PAN + Cysteamine in the cytosol. (R)-pantetheine amidohydrolase (EC 3.5.1.92), no gene assigned.
- ATP + PAN <-> ADP + H+ + 4-phosphopantothenate in the cytosol. ATP:pantothenate 4'-phosphotransferase (EC 2.7.1.33), encoded by ols:Olsu_0103.
- 4-phosphopantothenate + CTP + L-Cysteine -> CMP + PPi + 2 H+ + (R)-4'-Phosphopantothenoyl-L-cysteine in the cytosol. (R)-4'-Phosphopantothenate:L-Cysteine Ligase (EC 6.3.2.5), encoded by pcat:Pcatena_07970.
- H2O + PAN <-> beta-Alanine + Pantoate in the cytosol. Pantothenate amidohydrolase (EC 3.5.1.22), no gene assigned.
- NADP + Pantoate <-> 2-Dehydropantoate + NADPH + H+ in the cytosol. (R)-Pantoate:NADP+ 2-oxidoreductase (EC 1.1.1.169), encoded by spy:SPy_0852.

Subsystem: Pantothenate and CoA biosynthesis